tsampler (dmccloskey/thermodynamics): Transport, Outer Membrane Porin
Organism: Escherichia coli str. K-12 substr. MG1655
22 reactions and 7 genes.

1. calcium (Ca+2) transport via diffusion (extracellular to periplasm) (CA2tex), EC 3.6.3.8
   Calcium [extracellular space] -> Calcium [periplasm]
   Genes: phoE [b0241] or ompF [b0929] or ompN [b1377] or ompC [b2215]

2. chloride (Cl-1) transport via diffusion (extracellular to periplasm) (CLtex)
   Chloride [extracellular space] -> Chloride [periplasm]
   Genes: phoE [b0241] or ompF [b0929] or ompN [b1377] or ompC [b2215]

3. cobalt (Co+2) transport via diffusion (extracellular to periplasm) (COBALT2tex)
   Co2+ [extracellular space] -> Co2+ [periplasm]
   Genes: phoE [b0241] or ompF [b0929] or ompN [b1377] or ompC [b2215]

4. copper (Cu+2) transport via diffusion (extracellular to periplasm) (CU2tex)
   Cu2+ [extracellular space] -> Cu2+ [periplasm]
   Genes: ompC [b2215] or phoE [b0241] or ompF [b0929] or ompN [b1377]

5. iron (II) transport via diffusion (extracellular to periplasm) (FE2tex)
   Fe2+ [extracellular space] -> Fe2+ [periplasm]
   Genes: phoE [b0241] or ompF [b0929] or ompN [b1377] or ompC [b2215]

6. iron (III) transport via diffusion (extracellular to periplasm) (FE3tex)
   Fe3+ [extracellular space] -> Fe3+ [periplasm]
   Genes: phoE [b0241] or ompF [b0929] or ompN [b1377] or ompC [b2215]

7. potassium transport via diffusion (extracellular to periplasm) (Ktex)
   potassium [extracellular space] -> potassium [periplasm]
   Genes: phoE [b0241] or ompF [b0929] or ompN [b1377] or ompC [b2215]

8. magnesium (Mg+2) transport via diffusion (extracellular to periplasm) (MG2tex)
   magnesium [extracellular space] -> magnesium [periplasm]
   Genes: phoE [b0241] or ompF [b0929] or ompN [b1377] or ompC [b2215]

9. Manganese (Mn+2) transport via diffusion (extracellular to periplasm) (MNtex)
   Mn2+ [extracellular space] -> Mn2+ [periplasm]
   Genes: phoE [b0241] or ompF [b0929] or ompN [b1377] or ompC [b2215]

10. molybdate transport via diffusion (extracellular to periplasm) (MOBDtex)
   Molybdate [extracellular space] -> Molybdate [periplasm]
   Genes: phoE [b0241] or ompF [b0929] or ompN [b1377] or ompC [b2215]

11. ammonia transport via diffusion (extracellular to periplasm) (NH4tex)
   Ammonium [extracellular space] -> Ammonium [periplasm]
   Genes: phoE [b0241] or ompF [b0929] or ompN [b1377] or ompC [b2215]

12. nickel transport via diffusion (extracellular to periplasm) (NI2tex)
   nickel [extracellular space] -> nickel [periplasm]
   Genes: phoE [b0241] or ompF [b0929] or ompN [b1377] or ompC [b2215]

13. oxygen transport via diffusion (extracellular to periplasm) (O2tex)
   O2 [extracellular space] -> O2 [periplasm]
   Genes: phoE [b0241] or ompF [b0929] or ompN [b1377] or ompC [b2215]

14. phosphate transport via diffusion (extracellular to periplasm) (PItex)
   Phosphate [extracellular space] -> Phosphate [periplasm]
   Genes: phoE [b0241] or ompF [b0929] or ompN [b1377] or ompC [b2215]

15. sulfate transport via diffusion (extracellular to periplasm) (SO4tex)
   Sulfate [extracellular space] -> Sulfate [periplasm]
   Genes: phoE [b0241] or ompF [b0929] or ompN [b1377] or ompC [b2215]

16. zinc (Zn+2) transport via diffusion (extracellular to periplasm) (Zn2tex)
   Zinc [extracellular space] -> Zinc [periplasm]
   Genes: phoE [b0241] or ompF [b0929] or ompN [b1377] or ompC [b2215]

17. 5MTRtex_reverse
   5-Methylthio-D-ribose [periplasm] -> 5-Methylthio-D-ribose [extracellular space]
   Genes: ompN [b1377] or ompF [b0929] or ompC [b2215] or phoE [b0241]

18. ACtex_reverse
   Acetate [periplasm] -> Acetate [extracellular space]
   Genes: phoE [b0241] or ompF [b0929] or ompN [b1377] or ompC [b2215]

19. CO2tex_reverse
   CO2 [periplasm] -> CO2 [extracellular space]
   Genes: phoE [b0241] or ompF [b0929] or ompN [b1377] or ompC [b2215]

20. H2Otex_reverse
   H2O [periplasm] -> H2O [extracellular space]
   Genes: ompA [b0957] or ompL [b3875] or ompC [b2215] or phoE [b0241] or ompG [b1319] or ompN [b1377] or ompF [b0929] (can also be spontaneous)

21. Htex_reverse
   H+ [periplasm] -> H+ [extracellular space]
   Genes: ompF [b0929] or ompN [b1377] or ompC [b2215] or phoE [b0241]

22. MEOHtex_reverse
   Methanol [periplasm] -> Methanol [extracellular space]
   Genes: ompN [b1377] or ompF [b0929] or ompC [b2215] or phoE [b0241]